Peptidoglycan biosynthesis in [Clostridium] asparagiforme DSM 15981
Subsystem of 518636.100 (emmamglass/ProbioticsAndWomensHealth), a genome-scale metabolic model of [Clostridium] asparagiforme DSM 15981. It holds 8 reactions and 12 genes.
The model file names no subsystems; reactions are grouped by the subsystem or pathway that their identifiers have in BiGG, VMH, KEGG or MetaCyc, so a group may be only a fragment of its pathway.
Identifiers like halk:CUU95_12670 are KEGG genes, often of other species, which seem to stand in for this genome's matching genes.

1. Udp-N-Acetylmuramoyl-L-Alanyl-D-Glutamyl-L-Lysine:Alanyl-D-Alanine Ligase (Adp-Forming) (rxn03140_c), EC 6.3.2.10
   UDP-N-acetylmuramoyl-L-alanyl-D-glutamyl-L-lysine + ATP + Ala-Ala ⇌ UDP-N-acetylmuramoyl-L-alanyl-D-glutamyl-L-lysyl-D-alanyl-D-alanine + ADP + Phosphate + H+  (cytosol)
   Genes: halk:CUU95_12670 or hmo:HM1_1592 or cbol:CGC65_16815 or slac:SKTS_14590 or mmc:Mmcs_4665 or dsf:UWK_01734

2. Undecaprenyl-diphosphate phosphohydrolase (rxn03901_c), EC 3.6.1.27
   Bactoprenyl diphosphate + H2O → Undecaprenylphosphate + Phosphate + 2 H+  (cytosol)
   Genes: csh:Closa_2163 or erm:EYR00_04100 or lacy:A4V08_08765

3. Udpmurac(Oyl-L-Ala-D-Gamma-Glu-L-Lys-D-Ala-D-Ala):Undecaprenyl-Phosphate Phospho-N-Acetylmuramoyl-Pentapeptide-Transferase (rxn03903_c), EC 2.7.8.13
   UDPMurAc(oyl-L-Ala-D-gamma-Glu-L-Lys-D-Ala-D-Ala) + Undecaprenylphosphate ⇌ MurAc(oyl-L-Ala-D-gamma-Glu-L-Lys-D-Ala-D-Ala)-diphospho- undecaprenol + UMP  (cytosol)
   Genes: cbol:CGC65_11720

4. Udp-N-Acetylmuramoyl-L-Alanyl-Gamma-D-Glutamyl-Meso-2,6-Diaminopimeloyl-D-Alanyl-D-Alanine:Undecaprenyl-Phosphate Phospho-N-Acetylmuramoyl-Pentapeptide-Transferase (rxn03904_c), EC 2.7.8.13
   Undecaprenylphosphate + UDP-N-acetylmuramoyl-L-alanyl-D-glutamyl-6-carboxy-L-lysyl-D-alanyl- D-alanine ⇌ UMP + Undecaprenyl-diphospho-N-acetylmuramoyl-L-alanyl-D-glutamyl-meso-2-6-diaminopimeloyl-D-alanyl-D-alanine  (cytosol)
   Genes: cbol:CGC65_11720

5. Udp-N-Acetyl-D-Glucosamine:Undecaprenyl-Diphospho-N-Acetylmuramoyl-L-Alanyl-Gamma-D-Glutamyl-Meso-2,6-Diaminopimeloyl-D-Alanyl-D-Alanine 4-Beta-N-Acetylglucosaminlytransferase (rxn03408_c), EC 2.4.1.227
   Undecaprenyl-diphospho-N-acetylmuramoyl-L-alanyl-D-glutamyl-meso-2-6-diaminopimeloyl-D-alanyl-D-alanine + UDP-N-acetylglucosamine ⇌ Undecaprenyl-diphospho-N-acetylmuramoyl--N-acetylglucosamine-L-ala-D-glu-meso-2-6-diaminopimeloyl-D-ala-D-ala + UDP  (cytosol)
   Genes: lxy:O159_16300 or cbol:CGC65_01650

6. Udp-N-Acetyl-D-Glucosamine:N-Acetyl-Alpha-D-Muramyl(Oyl-L-Ala-Gamma-D-Glu-L-Lys-D-Ala-D-Ala)-Diphosphoundecaprenol 4-Beta-N-Acetylglucosaminlytransferase (rxn03933_c), EC 2.4.1.227
   MurAc(oyl-L-Ala-D-gamma-Glu-L-Lys-D-Ala-D-Ala)-diphospho- undecaprenol + UDP-N-acetylglucosamine ⇌ Undecaprenyl-diphospho-N-acetylmuramoyl-(N-acetylglucosamine)-L-alanyl-gamma-D-glutamyl-L-lysyl-D-alanyl-D-alanine + UDP  (cytosol)
   Genes: lxy:O159_16300 or cbol:CGC65_01650

7. UDP-N-acetylmuramoyl-L-alanyl-D-glutamate:L-lysine ligase (rxn02010_c), EC 6.3.2.7
   ATP + L-Lysine + UDP-N-acetylmuramoyl-L-alanyl-D-glutamate → UDP-N-acetylmuramoyl-L-alanyl-gamma-D-glutamyl-L-lysine + ADP + Phosphate + H+  (cytosol)

8. UDP-N-acetylmuramoyl-L-alanyl-D-glutamyl-L-lysine:alanyl-D-alanine (rxn03141_c), EC 6.3.2.10
   UDP-N-acetylmuramoyl-L-alanyl-gamma-D-glutamyl-L-lysine + ATP + Ala-Ala → UDPMurAc(oyl-L-Ala-D-gamma-Glu-L-Lys-D-Ala-D-Ala) + ADP + Phosphate + H+  (cytosol)

Genes: halk:CUU95_12670, hmo:HM1_1592, cbol:CGC65_16815, slac:SKTS_14590, mmc:Mmcs_4665, dsf:UWK_01734, lxy:O159_16300, cbol:CGC65_01650, csh:Closa_2163, erm:EYR00_04100, lacy:A4V08_08765, cbol:CGC65_11720